Metabolic pathways - Cryptomeria japonica (Japanese cedar) (part 6 of 8)
KEGG pathway cjf01100
Organism: Cryptomeria japonica (Japanese cedar) (Eukaryotes > Plants > other Seed plants > Cypress family)
Projected from a reference pathway through KEGG orthologs, so not all of it need apply to this organism.

## Further reactions
  Sinapoyl-CoA <=> Sinapoyl aldehyde. Sinapoyl aldehyde + CoA + NADP+ <=> Sinapoyl-CoA + NADPH + H+ (R02220, EC 1.2.1.44). Catalysed by cinnamoyl-CoA reductase: 131035818, 131035840.
  5-Hydroxyferulic acid <=> Sinapate. S-Adenosyl-L-methionine + 5-Hydroxyferulic acid <=> S-Adenosyl-L-homocysteine + Sinapate (R02379, EC 2.1.1.68). Catalysed by caffeic acid 3-O-methyltransferase / acetylserotonin O-methyltransferase / flavone 3'-O-methyltransferase: 131031245, 131032869, 131032882, 131051828, 131054629, 131064716, 131064756, 131064778, 131066813.
  Sinapate <=> Sinapoyl-CoA. ATP + Sinapate + CoA <=> AMP + Diphosphate + Sinapoyl-CoA (R02221, EC 6.2.1.12). Catalysed by 4-coumarate--CoA ligase: 131073143.
  5-Hydroxyferulic acid <=> 5-Hydroxyferuloyl-CoA. 5-Hydroxyferulic acid + CoA + ATP <=> 5-Hydroxyferuloyl-CoA + AMP + Diphosphate (R06583, EC 6.2.1.12). Catalysed by 4-coumarate--CoA ligase: 131073143.
  4-Coumaryl alcohol <=> p-Hydroxyphenyl lignin (R04007, EC 1.11.1.7). Catalysed by peroxidase: 131026657, 131027428, 131027429, 131028917, 131028921, 131030249, 131031229, 131031230, 131032014, 131032815, 131033324, 131035568, 131036754, 131036766, 131036771, 131036782, 131036790, 131037196, 131037205, 131037207, 131037209, 131037210, 131037214, 131037216, 131037390, 131037410, 131037417, 131037418, 131037419, 131037425, 131037427, 131037430, 131037431, 131037432, 131037436, 131037437, 131037438, 131037439, 131037440, 131037441, 131037442, 131037443, 131037444, 131037445, 131037447, 131037448, 131037449, 131037451, 131037452, 131037454, 131037457, 131037458, 131037962, 131038062, 131038380, 131038958, 131039337, 131039816, 131041826, 131043406, 131044669, 131044670, 131045642, 131045645, 131045650, 131045652, 131045654, 131045655, 131045660, 131045673, 131045676, 131045680, 131045683, 131045685, 131045687, 131045688, 131045690, 131045693, 131045694, 131045696, 131045697, 131045698, 131045699, 131045701, 131045703, 131045704, 131045705, 131045729, 131045738, 131045755, 131045756, 131046488, 131047744, 131048238, 131048246, 131048336, 131049150, 131049987, 131050681, 131050689, 131052717, 131052720, 131053123, 131054108, 131055586, 131055588, 131055591, 131055592, 131056771, 131056783, 131059729, 131059730, 131059731, 131059769, 131061398, 131061790, 131061793, 131061809, 131062643, 131063430, 131064139, 131064140, 131064455, 131066803, 131067415, 131069749, 131069750, 131070037, 131070386, 131070434, 131071160, 131071639, 131071640, 131071641, 131071643, 131071644, 131071656, 131071664, 131072929, 131074040, 131074041, 131074042, 131074044, 131074045, 131074046, 131074048, 131074049, 131074050, 131074057, 131074058, 131074059, 131074065, 131074067, 131074069, 131074074, 131074075, 131074076, 131074077, 131074078, 131074079, 131074085, 131074087, 131074088, 131074089, 131074090, 131074091, 131074094, 131074095, 131074111, 131074112, 131074352, 131074365, 131074366, 131074445, 131075498, 131075648, 131075659, 131076563, 131076841, 131076881, 131076908, 131078377, 131078806, 131080088, 131855935, 131865142, 131867106, 131871128, 131871130, 131871946, 131873649, 131874074, 131874078, 131874484, 131874485, 131874487, 131874488, 131874490, 131874606, 131874747, 131874748, 131874963, 131874965, 131875423, 131876216; peroxiredoxin 6: 131044923.
  5-O-Caffeoylshikimic acid <=> Caffeate. 5-O-Caffeoylshikimic acid + H2O <=> Caffeate + Shikimate (R10701, EC 3.1.1.-). Catalysed by caffeoylshikimate esterase: 131042260, 131047388.
  Coniferyl alcohol <=> Guaiacyl lignin (R02596, EC 1.11.1.7). Catalysed by peroxidase: 131026657, 131027428, 131027429, 131028917, 131028921, 131030249, 131031229, 131031230, 131032014, 131032815, 131033324, 131035568, 131036754, 131036766, 131036771, 131036782, 131036790, 131037196, 131037205, 131037207, 131037209, 131037210, 131037214, 131037216, 131037390, 131037410, 131037417, 131037418, 131037419, 131037425, 131037427, 131037430, 131037431, 131037432, 131037436, 131037437, 131037438, 131037439, 131037440, 131037441, 131037442, 131037443, 131037444, 131037445, 131037447, 131037448, 131037449, 131037451, 131037452, 131037454, 131037457, 131037458, 131037962, 131038062, 131038380, 131038958, 131039337, 131039816, 131041826, 131043406, 131044669, 131044670, 131045642, 131045645, 131045650, 131045652, 131045654, 131045655, 131045660, 131045673, 131045676, 131045680, 131045683, 131045685, 131045687, 131045688, 131045690, 131045693, 131045694, 131045696, 131045697, 131045698, 131045699, 131045701, 131045703, 131045704, 131045705, 131045729, 131045738, 131045755, 131045756, 131046488, 131047744, 131048238, 131048246, 131048336, 131049150, 131049987, 131050681, 131050689, 131052717, 131052720, 131053123, 131054108, 131055586, 131055588, 131055591, 131055592, 131056771, 131056783, 131059729, 131059730, 131059731, 131059769, 131061398, 131061790, 131061793, 131061809, 131062643, 131063430, 131064139, 131064140, 131064455, 131066803, 131067415, 131069749, 131069750, 131070037, 131070386, 131070434, 131071160, 131071639, 131071640, 131071641, 131071643, 131071644, 131071656, 131071664, 131072929, 131074040, 131074041, 131074042, 131074044, 131074045, 131074046, 131074048, 131074049, 131074050, 131074057, 131074058, 131074059, 131074065, 131074067, 131074069, 131074074, 131074075, 131074076, 131074077, 131074078, 131074079, 131074085, 131074087, 131074088, 131074089, 131074090, 131074091, 131074094, 131074095, 131074111, 131074112, 131074352, 131074365, 131074366, 131074445, 131075498, 131075648, 131075659, 131076563, 131076841, 131076881, 131076908, 131078377, 131078806, 131080088, 131855935, 131865142, 131867106, 131871128, 131871130, 131871946, 131873649, 131874074, 131874078, 131874484, 131874485, 131874487, 131874488, 131874490, 131874606, 131874747, 131874748, 131874963, 131874965, 131875423, 131876216; peroxiredoxin 6: 131044923.
  Sinapyl alcohol <=> Syringyl lignin (R03919, EC 1.11.1.7). Catalysed by peroxidase: 131026657, 131027428, 131027429, 131028917, 131028921, 131030249, 131031229, 131031230, 131032014, 131032815, 131033324, 131035568, 131036754, 131036766, 131036771, 131036782, 131036790, 131037196, 131037205, 131037207, 131037209, 131037210, 131037214, 131037216, 131037390, 131037410, 131037417, 131037418, 131037419, 131037425, 131037427, 131037430, 131037431, 131037432, 131037436, 131037437, 131037438, 131037439, 131037440, 131037441, 131037442, 131037443, 131037444, 131037445, 131037447, 131037448, 131037449, 131037451, 131037452, 131037454, 131037457, 131037458, 131037962, 131038062, 131038380, 131038958, 131039337, 131039816, 131041826, 131043406, 131044669, 131044670, 131045642, 131045645, 131045650, 131045652, 131045654, 131045655, 131045660, 131045673, 131045676, 131045680, 131045683, 131045685, 131045687, 131045688, 131045690, 131045693, 131045694, 131045696, 131045697, 131045698, 131045699, 131045701, 131045703, 131045704, 131045705, 131045729, 131045738, 131045755, 131045756, 131046488, 131047744, 131048238, 131048246, 131048336, 131049150, 131049987, 131050681, 131050689, 131052717, 131052720, 131053123, 131054108, 131055586, 131055588, 131055591, 131055592, 131056771, 131056783, 131059729, 131059730, 131059731, 131059769, 131061398, 131061790, 131061793, 131061809, 131062643, 131063430, 131064139, 131064140, 131064455, 131066803, 131067415, 131069749, 131069750, 131070037, 131070386, 131070434, 131071160, 131071639, 131071640, 131071641, 131071643, 131071644, 131071656, 131071664, 131072929, 131074040, 131074041, 131074042, 131074044, 131074045, 131074046, 131074048, 131074049, 131074050, 131074057, 131074058, 131074059, 131074065, 131074067, 131074069, 131074074, 131074075, 131074076, 131074077, 131074078, 131074079, 131074085, 131074087, 131074088, 131074089, 131074090, 131074091, 131074094, 131074095, 131074111, 131074112, 131074352, 131074365, 131074366, 131074445, 131075498, 131075648, 131075659, 131076563, 131076841, 131076881, 131076908, 131078377, 131078806, 131080088, 131855935, 131865142, 131867106, 131871128, 131871130, 131871946, 131873649, 131874074, 131874078, 131874484, 131874485, 131874487, 131874488, 131874490, 131874606, 131874747, 131874748, 131874963, 131874965, 131875423, 131876216; peroxiredoxin 6: 131044923.
  2,3-Bisphospho-D-glycerate <=> 2-Phospho-D-glycerate. 2,3-Bisphospho-D-glycerate + H2O <=> 2-Phospho-D-glycerate + Orthophosphate (R09532, EC 3.1.3.80). Catalysed by multiple inositol-polyphosphate phosphatase / 2,3-bisphosphoglycerate 3-phosphatase: 131071222.
  D-Ribulose 5-phosphate <=> D-Ribulose. ATP + D-Ribulose <=> ADP + D-Ribulose 5-phosphate (R01526, EC 2.7.1.47). Catalysed by D-ribulokinase: 131049784.
  GTP <=> GMP. GTP + H2O <=> GMP + Diphosphate (R00426, EC 3.6.1.9). Catalysed by ectonucleotide pyrophosphatase/phosphodiesterase family member 1/3: 131040662.
  GMP <=> GDP. GDP + H2O <=> GMP + Orthophosphate (R00328, EC 3.6.1.5). Catalysed by apyrase: 131029966; apyrase: 131030720.
  GDP <=> GTP. GTP + H2O <=> GDP + Orthophosphate (R00335, EC 3.6.1.5). Catalysed by apyrase: 131029966; apyrase: 131030720.
  Guanosine <=> Xanthosine. Guanosine + H2O <=> Xanthosine + Ammonia (R02145, EC 3.5.4.15). Catalysed by guanosine deaminase: 131044029.
  1,7-Dimethylxanthine <=> 1,7-Dimethyluric acid. 1,7-Dimethylxanthine + Oxygen + H2O <=> 1,7-Dimethyluric acid + Hydrogen peroxide (R07977, EC 1.17.3.2). Catalysed by xanthine dehydrogenase/oxidase: 131079441.
  dGTP <=> dGMP. dGTP + H2O <=> dGMP + Diphosphate (R01855, EC 3.6.1.-). Catalysed by XTP/dITP diphosphohydrolase: 131054625.
  Deoxyguanosine <=> dGMP. dGMP + H2O <=> Deoxyguanosine + Orthophosphate (R01968, EC 3.1.3.89). Catalysed by 5'-deoxynucleotidase: 131033816.
  Dihydrofolate <=> Folate. Dihydrofolate + NAD+ <=> Folate + NADH + H+ (R02235, EC 1.5.1.3). Catalysed by dihydrofolate reductase: 131873261.
  Folate <=> Tetrahydrofolate. Tetrahydrofolate + 2 NAD+ <=> Folate + 2 NADH + 2 H+ (R00937, EC 1.5.1.3). Catalysed by dihydrofolate reductase: 131873261.
  Tetrahydrofolate <=> 10-Formyltetrahydrofolate. 10-Formyltetrahydrofolate + H2O <=> Formate + Tetrahydrofolate (R00944, EC 3.5.1.10). Catalysed by formyltetrahydrofolate deformylase: 131064966.
  Tetrahydrofolate <=> 10-Formyltetrahydrofolate. L-Methionyl-tRNA + 10-Formyltetrahydrofolate <=> Tetrahydrofolate + N-Formylmethionyl-tRNA (R03940, EC 2.1.2.9). Catalysed by methionyl-tRNA formyltransferase: 131064643.
  Tetrahydrofolate <=> 5,10-Methenyltetrahydrofolate. 5'-Phosphoribosylglycinamide + 5,10-Methenyltetrahydrofolate + H2O <=> 5'-Phosphoribosyl-N-formylglycinamide + Tetrahydrofolate (R04326, EC 2.1.2.2). Catalysed by phosphoribosylglycinamide formyltransferase: 131035490.
  Folate <=> Tetrahydrofolate. Tetrahydrofolate + 2 NADP+ <=> Folate + 2 NADPH + 2 H+ (R00940, EC 1.5.1.3). Catalysed by dihydrofolate reductase: 131873261.
  Dihydrofolate <=> Folate. Dihydrofolate + NADP+ <=> Folate + NADPH + H+ (R02236, EC 1.5.1.3). Catalysed by dihydrofolate reductase: 131873261.
  Thiosulfate <=> Sulfite. Thiosulfate + Cyanide ion <=> Sulfite + Thiocyanate (R01931, EC 2.8.1.1). Catalysed by thiosulfate/3-mercaptopyruvate sulfurtransferase: 131068570.
  Sulfate <=> Adenylyl sulfate. ADP + Sulfate <=> Orthophosphate + Adenylyl sulfate (R00530, EC 2.7.7.5). Catalysed by sulfate adenylyltransferase (ADP) / adenylylsulfatase: 131068843.
  ADP <=> AMP. ADP + H2O <=> AMP + Orthophosphate (R00122, EC 3.6.1.5). Catalysed by apyrase: 131029966; apyrase: 131030720.
  AMP <=> Adenosine. ATP + Adenosine <=> ADP + AMP (R00185, EC 2.7.1.20). Catalysed by adenosine kinase: 131030330.
  AMP <=> Adenine. AMP + Diphosphate <=> Adenine + 5-Phospho-alpha-D-ribose 1-diphosphate (R00190, EC 2.4.2.7). Catalysed by adenine phosphoribosyltransferase: 131068490.
  ATP <=> AMP. ATP + H2O <=> AMP + Diphosphate (R00087, EC 3.6.1.9). Catalysed by ectonucleotide pyrophosphatase/phosphodiesterase family member 1/3: 131040662.
  dADP <=> dAMP. ATP + dAMP <=> ADP + dADP (R01547, EC 2.7.4.3). Catalysed by adenylate kinase: 131049950.
  dAMP <=> Deoxyadenosine. dAMP + H2O <=> Deoxyadenosine + Orthophosphate (R02088, EC 3.1.3.89). Catalysed by 5'-deoxynucleotidase: 131033816.
  Sulfate <=> Adenylyl sulfate. Adenylyl sulfate + H2O <=> AMP + Sulfate (R00531, EC 3.6.2.1). Catalysed by sulfate adenylyltransferase (ADP) / adenylylsulfatase: 131068843.
  S-Sulfanylglutathione <=> Sulfite. S-Sulfanylglutathione + Oxygen + H2O <=> Glutathione + Sulfite (R08678, EC 1.13.11.18). Catalysed by sulfur dioxygenase: 131048854.
  L-Methionine <=> Methanethiol. L-Methionine + H2O <=> Methanethiol + Ammonia + 2-Oxobutanoate (R00654, EC 4.4.1.11). Catalysed by methionine-gamma-lyase: 131067099.
  L-Methionine <=> 4-Methylthio-2-oxobutanoic acid. L-Methionine + Indolepyruvate <=> 4-Methylthio-2-oxobutanoic acid + L-Tryptophan (R12055, EC 2.6.1.-). Catalysed by aromatic aminotransferase: 131079571.
  Phytyl diphosphate <=> Geranylgeranyl diphosphate. Geranylgeranyl diphosphate + 3 H+ + 3 NADPH <=> Phytyl diphosphate + 3 NADP+ (R02063, EC 1.3.1.83). Catalysed by geranylgeranyl diphosphate/geranylgeranyl-bacteriochlorophyllide a reductase: 131041885.
  1-(5'-Phosphoribosyl)-5-amino-4-imidazolecarboxamide <=> 5-Amino-4-imidazolecarboxyamide. 1-(5'-Phosphoribosyl)-5-amino-4-imidazolecarboxamide + Diphosphate <=> 5-Amino-4-imidazolecarboxyamide + 5-Phospho-alpha-D-ribose 1-diphosphate (R04378, EC 2.4.2.7). Catalysed by adenine phosphoribosyltransferase: 131068490.
  Isopentenyladenosine-5'-triphosphate <=> trans-Zeatin riboside triphosphate. Isopentenyladenosine-5'-triphosphate + [Reduced NADPH---hemoprotein reductase] + Oxygen <=> trans-Zeatin riboside triphosphate + [Oxidized NADPH---hemoprotein reductase] + H2O (R08053). Catalysed by cytokinin trans-hydroxylase: 131027327, 131053483, 131073901.
  3-Methyl-2-oxobutanoic acid <=> [Dihydrolipoyllysine-residue (2-methylpropanoyl)transferase] S-(2-methylpropanoyl)dihydrolipoyllysine. 3-Methyl-2-oxobutanoic acid + Enzyme N6-(lipoyl)lysine <=> [Dihydrolipoyllysine-residue (2-methylpropanoyl)transferase] S-(2-methylpropanoyl)dihydrolipoyllysine + CO2 (R01701, EC 1.2.4.4). Catalysed by 2-oxoisovalerate dehydrogenase E1 component subunit alpha: 131041197; 2-oxoisovalerate dehydrogenase E1 component subunit beta: 131079617.
  2-Oxobutanoate <=> 2-(alpha-Hydroxypropyl)thiamine diphosphate. 2-Oxobutanoate + Thiamin diphosphate <=> 2-(alpha-Hydroxypropyl)thiamine diphosphate + CO2 (R10996, EC 1.2.4.4). Catalysed by 2-oxoisovalerate dehydrogenase E1 component subunit alpha: 131041197; 2-oxoisovalerate dehydrogenase E1 component subunit beta: 131079617.
  2-(alpha-Hydroxypropyl)thiamine diphosphate <=> Enzyme N6-(S-propyldihydrolipoyl)lysine. 2-(alpha-Hydroxypropyl)thiamine diphosphate + Enzyme N6-(lipoyl)lysine <=> Enzyme N6-(S-propyldihydrolipoyl)lysine + Thiamin diphosphate (R10997, EC 1.2.4.4). Catalysed by 2-oxoisovalerate dehydrogenase E1 component subunit alpha: 131041197; 2-oxoisovalerate dehydrogenase E1 component subunit beta: 131079617.
  (S)-3-Methyl-2-oxopentanoic acid <=> [Dihydrolipoyllysine-residue (2-methylpropanoyl)transferase] S-(2-methylbutanoyl)dihydrolipoyllysine. (S)-3-Methyl-2-oxopentanoic acid + Enzyme N6-(lipoyl)lysine <=> [Dihydrolipoyllysine-residue (2-methylpropanoyl)transferase] S-(2-methylbutanoyl)dihydrolipoyllysine + CO2 (R04225, EC 1.2.4.4). Catalysed by 2-oxoisovalerate dehydrogenase E1 component subunit alpha: 131041197; 2-oxoisovalerate dehydrogenase E1 component subunit beta: 131079617.
  (S)-2-Methylbutanoyl-CoA <=> [Dihydrolipoyllysine-residue (2-methylpropanoyl)transferase] S-(2-methylbutanoyl)dihydrolipoyllysine. (S)-2-Methylbutanoyl-CoA + Enzyme N6-(dihydrolipoyl)lysine <=> CoA + [Dihydrolipoyllysine-residue (2-methylpropanoyl)transferase] S-(2-methylbutanoyl)dihydrolipoyllysine (R03174, EC 2.3.1.168). Catalysed by 2-oxoisovalerate dehydrogenase E2 component (dihydrolipoyl transacylase): 131049928.
  alpha-D-Glucose <=> D-Fructose (R00878, EC 5.3.1.5). Catalysed by xylose isomerase: 131035098.
  D-Fructose <=> D-Fructose 6-phosphate. ATP + D-Fructose <=> ADP + D-Fructose 6-phosphate (R00760, EC 2.7.1.1, 2.7.1.4). Catalysed by hexokinase: 131062792; fructokinase: 131032295, 131048794.
  alpha-D-Glucose <=> beta-D-Glucose (R01602, EC 5.1.3.3). Catalysed by aldose 1-epimerase: 131040480, 131045561.
  beta-D-Glucose <=> beta-D-Glucose 6-phosphate. ATP + beta-D-Glucose <=> ADP + beta-D-Glucose 6-phosphate (R01600, EC 2.7.1.1). Catalysed by hexokinase: 131062792.
  CTP <=> CMP. CTP + H2O <=> CMP + Diphosphate (R00515, EC 3.6.1.9). Catalysed by ectonucleotide pyrophosphatase/phosphodiesterase family member 1/3: 131040662.
  Cytidine <=> Uridine. Cytidine + H2O <=> Uridine + Ammonia (R01878, EC 3.5.4.5). Catalysed by cytidine deaminase: 131079721.
  Uridine <=> Uracil. Uridine + H2O <=> Uracil + D-Ribose (R01080, EC 3.2.2.3). Catalysed by uridine nucleosidase: 131061345, 131077547.
  Uracil <=> Pseudouridine 5'-phosphate. Uracil + D-Ribose 5-phosphate <=> Pseudouridine 5'-phosphate + H2O (R01055, EC 4.2.1.70). Catalysed by pseudouridylate synthase: 131028568.
  CMP <=> Cytidine. ATP + Cytidine <=> ADP + CMP (R00513, EC 2.7.1.48). Catalysed by uridine kinase: 131044634, 131044647.
  CMP <=> Cytidine. UTP + Cytidine <=> UDP + CMP (R00516). Catalysed by uridine kinase: 131044634, 131044647.
  CMP <=> Cytidine. GTP + Cytidine <=> GDP + CMP (R00517, EC 2.7.1.48). Catalysed by uridine kinase: 131044634, 131044647.
  CMP <=> Cytidine. dATP + Cytidine <=> dADP + CMP (R01548). Catalysed by uridine kinase: 131044634, 131044647.
  CMP <=> Cytidine. dGTP + Cytidine <=> dGDP + CMP (R02091). Catalysed by uridine kinase: 131044634, 131044647.
  CMP <=> Cytidine. dCTP + Cytidine <=> dCDP + CMP (R02371). Catalysed by uridine kinase: 131044634, 131044647.
  CMP <=> Cytidine. dUTP + Cytidine <=> dUDP + CMP (R02372). Catalysed by uridine kinase: 131044634, 131044647.
  CTP <=> CDP. CTP + H2O <=> CDP + Orthophosphate (R00569, EC 3.6.1.5). Catalysed by apyrase: 131029966; apyrase: 131030720.
  CDP <=> CMP. CDP + H2O <=> CMP + Orthophosphate (R00514, EC 3.6.1.5). Catalysed by apyrase: 131029966; apyrase: 131030720.
  dCTP <=> dCMP. dCTP + H2O <=> dCMP + Diphosphate (R01668, EC 3.6.1.12). Catalysed by dCTP diphosphatase: 131028017.
  UTP <=> UDP. UTP + H2O <=> UDP + Orthophosphate (R00159, EC 3.6.1.5). Catalysed by apyrase: 131029966; apyrase: 131030720.
  dUDP <=> dUMP. ATP + dUMP <=> ADP + dUDP (R02098, EC 2.7.4.9). Catalysed by dTMP kinase: 131033458.
  dUMP <=> dCMP. dCMP + H2O <=> dUMP + Ammonia (R01663, EC 3.5.4.12). Catalysed by dCMP deaminase: 131035270.
  Cadaverine <=> 5-Aminopentanal. Cadaverine + H2O + Oxygen <=> 5-Aminopentanal + Ammonia + Hydrogen peroxide (R06740, EC 1.4.3.21). Catalysed by primary-amine oxidase: 131053107, 131053115, 131053118, 131062373.
  (S)-2,3,4,5-Tetrahydropyridine-2-carboxylate <=> L-Pipecolate. L-Pipecolate + Oxygen <=> (S)-2,3,4,5-Tetrahydropyridine-2-carboxylate + Hydrogen peroxide (R02204, EC 1.5.3.7). Catalysed by sarcosine oxidase / L-pipecolate oxidase: 131858735.
  L-Serine <=> D-Serine (R00589, EC 5.1.1.18). Catalysed by serine racemase: 131079452.
  Chitin <=> N-Acetyl-D-glucosamine. Chitin + H2O <=> N-Acetyl-D-glucosamine + Chitin (R01206, EC 3.2.1.14). Catalysed by chitinase: 131029227, 131029231, 131038826, 131047691, 131070072, 131070083, 131070511, 131070614, 131077223, 131857388; basic endochitinase B: 131070116.
  Chitin <=> Chitobiose. Chitin + H2O <=> Chitobiose + Chitin (R02334, EC 3.2.1.14). Catalysed by chitinase: 131029227, 131029231, 131038826, 131047691, 131070072, 131070083, 131070511, 131070614, 131077223, 131857388; basic endochitinase B: 131070116.
  Chitobiose <=> N-Acetyl-D-glucosamine. Chitobiose + H2O <=> 2 N-Acetyl-D-glucosamine (R00022, EC 3.2.1.52). Catalysed by hexosaminidase: 131053523, 131065635.
  Protoporphyrin <=> Magnesium protoporphyrin. ATP + Protoporphyrin + Magnesium cation + H2O <=> ADP + Orthophosphate + Magnesium protoporphyrin + 2 H+ (R03877, EC 6.6.1.1). Catalysed by magnesium chelatase subunit H: 131060725; magnesium chelatase subunit D: 131051695; magnesium chelatase subunit I: 131029655.
  Magnesium protoporphyrin <=> Magnesium protoporphyrin monomethyl ester. S-Adenosyl-L-methionine + Magnesium protoporphyrin <=> S-Adenosyl-L-homocysteine + Magnesium protoporphyrin monomethyl ester (R04237, EC 2.1.1.11). Catalysed by magnesium-protoporphyrin O-methyltransferase: 131035124.
  Links NADPH + Magnesium protoporphyrin monomethyl ester and NADP+ + Divinylprotochlorophyllide. Magnesium protoporphyrin monomethyl ester + 3 NADPH + 3 H+ + 3 Oxygen <=> Divinylprotochlorophyllide + 3 NADP+ + 5 H2O (R10068, EC 1.14.13.81). Catalysed by magnesium-protoporphyrin IX monomethyl ester (oxidative) cyclase: 131045563.
  Protochlorophyllide <=> Chlorophyllide. Chlorophyllide + NADP+ <=> Protochlorophyllide + NADPH + H+ (R03845, EC 1.3.1.33). Catalysed by protochlorophyllide reductase: 131066622.
  Chlorophyllide <=> Chlorophyll a. Chlorophyllide + Phytyl diphosphate <=> Chlorophyll a + Diphosphate (R06284, EC 2.5.1.62). Catalysed by chlorophyll/bacteriochlorophyll a synthase: 131028942.
  Chlorophyllide <=> 7(1)-Hydroxychlorophyllide a. Chlorophyllide + Oxygen + NADPH + H+ <=> 7(1)-Hydroxychlorophyllide a + H2O + NADP+ (R08203, EC 1.14.13.122). Catalysed by chlorophyllide a oxygenase: 131069526.
  7(1)-Hydroxychlorophyllide a <=> Chlorophyllide b. 7(1)-Hydroxychlorophyllide a + Oxygen + NADPH + H+ <=> Chlorophyllide b + 2 H2O + NADP+ (R08204, EC 1.14.13.122). Catalysed by chlorophyllide a oxygenase: 131069526.
  Protochlorophyllide <=> Chlorophyllide. Chlorophyllide + Oxidized ferredoxin + 2 ADP + 2 Orthophosphate <=> Protochlorophyllide + Reduced ferredoxin + 2 ATP + 2 H2O (R06282, EC 1.3.7.7). Catalysed by light-independent protochlorophyllide reductase subunit L: 131027539, 131033522, 131040592, 131065749, 131075845, 131077608, 131858186, 131875459, chlL (6166612); light-independent protochlorophyllide reductase subunit N: 131026696, 131027544, 131034483, 131077606, 131875454, chlN (6166571); light-independent protochlorophyllide reductase subunit B: 131052144, 131057476, 131077139, 131858048, chlB (6166539).
  Divinylprotochlorophyllide <=> Protochlorophyllide. Divinylprotochlorophyllide + NADPH + H+ <=> Protochlorophyllide + NADP+ (R06896, EC 1.3.1.75). Catalysed by divinyl chlorophyllide a 8-vinyl-reductase: 131066942.
  Heme <=> Heme O. Heme + H2O + trans,trans-Farnesyl diphosphate <=> Heme O + Diphosphate (R07411, EC 2.5.1.141). Catalysed by heme o synthase: 131051122.
  Heme O <=> Heme A. Heme O + H2O + 2 Acceptor <=> Heme A + 2 Reduced acceptor (R07412, EC 1.17.99.9). Catalysed by heme a synthase: 131027992.
  UMP <=> UTP. UTP + H2O <=> UMP + Diphosphate (R00662, EC 3.6.1.9). Catalysed by ectonucleotide pyrophosphatase/phosphodiesterase family member 1/3: 131040662.
  UMP <=> Uracil. UMP + Diphosphate <=> Uracil + 5-Phospho-alpha-D-ribose 1-diphosphate (R00966, EC 2.4.2.9). Catalysed by uracil phosphoribosyltransferase: 131074223.
  UMP <=> Uridine. UTP + Uridine <=> UDP + UMP (R00967). Catalysed by uridine kinase: 131044634, 131044647.
  UMP <=> Uridine. GTP + Uridine <=> GDP + UMP (R00968, EC 2.7.1.48). Catalysed by uridine kinase: 131044634, 131044647.
  UMP <=> Uridine. ITP + Uridine <=> IDP + UMP (R00970). Catalysed by uridine kinase: 131044634, 131044647.
  UMP <=> Uridine. dGTP + Uridine <=> dGDP + UMP (R01880). Catalysed by uridine kinase: 131044634, 131044647.
  UMP <=> Uridine. dTTP + Uridine <=> dTDP + UMP (R02097). Catalysed by uridine kinase: 131044634, 131044647.
  UMP <=> Uridine. dCTP + Uridine <=> dCDP + UMP (R02327). Catalysed by uridine kinase: 131044634, 131044647.
  UMP <=> Uridine. dUTP + Uridine <=> dUDP + UMP (R02332). Catalysed by uridine kinase: 131044634, 131044647.
  Riboflavin <=> FMN. FMN + H2O <=> Riboflavin + Orthophosphate (R00548, EC 3.1.3.102). Catalysed by FMN hydrolase / 5-amino-6-(5-phospho-D-ribitylamino)uracil phosphatase: 131049807.
  FAD <=> FMN. FAD + H2O <=> AMP + FMN (R00160, EC 3.6.1.18, 3.6.1.9). Catalysed by ectonucleotide pyrophosphatase/phosphodiesterase family member 1/3: 131040662; ADP-ribose/FAD diphosphatase: 131046345.
  Thiamin diphosphate <=> Thiamin monophosphate. Thiamin diphosphate + H2O <=> Thiamin monophosphate + Orthophosphate (R00615, EC 3.6.1.15, 3.6.1.-). Catalysed by nucleoside-triphosphatase: 131035237; ribosome biogenesis GTPase / thiamine phosphate phosphatase: 131049617.
  1-Phosphatidyl-D-myo-inositol <=> Inositol 1-phosphate. 1-Phosphatidyl-D-myo-inositol + H2O <=> Inositol 1-phosphate + 1,2-Diacyl-sn-glycerol (R03332, EC 3.1.4.3). Catalysed by phospholipase C: 131033293, 131071459.
  Inositol 1-phosphate <=> myo-Inositol. Inositol 1-phosphate + H2O <=> myo-Inositol + Orthophosphate (R01185, EC 3.1.3.25). Catalysed by myo-inositol-1(or 4)-monophosphatase: 131065509; inositol-phosphate phosphatase / L-galactose 1-phosphate phosphatase: 131077724; inositol-phosphate phosphatase / L-galactose 1-phosphate phosphatase / histidinol-phosphatase: 131056799.
  myo-Inositol + CDP-diacylglycerol <=> 1-Phosphatidyl-D-myo-inositol. CDP-diacylglycerol + myo-Inositol <=> CMP + 1-Phosphatidyl-D-myo-inositol (R01802, EC 2.7.8.11). Catalysed by CDP-diacylglycerol--inositol 3-phosphatidyltransferase: 131044676.
  (GlcN)1 (Ino(acyl)-P)1 (Man)4 (EtN)1 (P)1 <=> (GlcN)1 (Ino(acyl)-P)1 (Man)4 (EtN)2 (P)2. Phosphatidylethanolamine + G00140 <=> 1,2-Diacyl-sn-glycerol + G00141 (R05923, EC 2.7.-.-). Catalysed by GPI ethanolamine phosphate transferase 2/3 subunit F: 131070904; GPI ethanolamine phosphate transferase 3 subunit O: 131074124.
  (GlcN)1 (Ino(acyl)-P)1 (Man)4 (EtN)2 (P)2 <=> (GlcN)1 (Ino(acyl)-P)1 (Man)4 (EtN)3 (P)3. Phosphatidylethanolamine + G00141 <=> 1,2-Diacyl-sn-glycerol + G00151 (R05924, EC 2.7.-.-). Catalysed by GPI ethanolamine phosphate transferase 2/3 subunit F: 131070904; ethanolamine phosphate transferase 2 subunit G: 131073146.
  2-Polyprenyl-6-methoxyphenol <=> 2-Polyprenyl-6-methoxy-1,4-benzoquinone. 2-Polyprenyl-6-methoxyphenol + Oxygen <=> 2-Polyprenyl-6-methoxy-1,4-benzoquinone + H2O (R08773, EC 1.14.13.-). Catalysed by 4-hydroxy-3-polyprenylbenzoate 5-hydroxylase / 2-methoxy-6-polyprenylphenol 4-hydroxylase: 131060082.
  2-Polyprenyl-6-methoxy-1,4-benzoquinone <=> 2-Polyprenyl-3-methyl-6-methoxy-1,4-benzoquinone. 2-Polyprenyl-6-methoxy-1,4-benzoquinone + S-Adenosyl-L-methionine <=> 2-Polyprenyl-3-methyl-6-methoxy-1,4-benzoquinone + S-Adenosyl-L-homocysteine (R08774). Catalysed by 2-methoxy-6-polyprenyl-1,4-benzoquinol methylase: 131027931.
  UDP-N-acetylmuramoyl-L-alanyl-D-glutamyl-6-carboxy-L-lysyl-D-alanyl-D-alanine <=> Undecaprenyl-diphospho-N-acetylmuramoyl-L-alanyl-D-glutamyl-meso-2,6-diaminopimeloyl-D-alanyl-D-alanine. UDP-N-acetylmuramoyl-L-alanyl-D-glutamyl-6-carboxy-L-lysyl-D-alanyl-D-alanine + di-trans,poly-cis-Undecaprenyl phosphate <=> UMP + Undecaprenyl-diphospho-N-acetylmuramoyl-L-alanyl-D-glutamyl-meso-2,6-diaminopimeloyl-D-alanyl-D-alanine (R05630, EC 2.7.8.13). Catalysed by phospho-N-acetylmuramoyl-pentapeptide-transferase: 131070328.
  Undecaprenyl-diphospho-N-acetylmuramoyl-L-alanyl-D-glutamyl-meso-2,6-diaminopimeloyl-D-alanyl-D-alanine <=> Undecaprenyl-diphospho-N-acetylmuramoyl-(N-acetylglucosamine)-L-alanyl-D-glutamyl-meso-2,6-diaminopimeloyl-D-alanyl-D-alanine. Undecaprenyl-diphospho-N-acetylmuramoyl-L-alanyl-D-glutamyl-meso-2,6-diaminopimeloyl-D-alanyl-D-alanine + UDP-N-acetyl-alpha-D-glucosamine <=> Undecaprenyl-diphospho-N-acetylmuramoyl-(N-acetylglucosamine)-L-alanyl-D-glutamyl-meso-2,6-diaminopimeloyl-D-alanyl-D-alanine + UDP (R05032, EC 2.4.1.227). Catalysed by UDP-N-acetylglucosamine--N-acetylmuramyl-(pentapeptide) pyrophosphoryl-undecaprenol N-acetylglucosamine transferase: 131064462.
  UDP-glucose <=> D-Glucose 1-phosphate. UDP-glucose + H2O <=> UMP + D-Glucose 1-phosphate (R00287, EC 3.6.1.9). Catalysed by ectonucleotide pyrophosphatase/phosphodiesterase family member 1/3: 131040662.
  Sucrose <=> D-Glucose + D-Fructose. Sucrose + H2O <=> D-Fructose + D-Glucose (R00801, EC 3.2.1.20, 3.2.1.26). Catalysed by alpha-glucosidase: 131041282; beta-fructofuranosidase: 131044674, 131046292, 131875487.
  alpha,alpha-Trehalose <=> D-Glucose. alpha,alpha-Trehalose + H2O <=> 2 D-Glucose (R00010, EC 3.2.1.28). Catalysed by alpha,alpha-trehalase: 131038193.
  alpha,alpha'-Trehalose 6-phosphate <=> alpha,alpha-Trehalose. alpha,alpha'-Trehalose 6-phosphate + H2O <=> alpha,alpha-Trehalose + Orthophosphate (R02778, EC 3.1.3.12). Catalysed by trehalose 6-phosphate phosphatase: 131050572, 131067702, 131072403.
  Cellobiose <=> D-Glucose. Cellobiose + H2O <=> 2 D-Glucose (R00306, EC 3.2.1.21). Catalysed by beta-glucosidase: 131044246, 131044257, 131044755, 131045482, 131054301, 131062901, 131070728, 131073548, 131859419, 131859426; beta-glucosidase: 131033209; beta-glucosidase: 131035174, 131035175, 131040529, 131050956, 131050962, 131057857, 131057867, 131073999, 131075678.
  Cellulose <=> Cellodextrin. Cellulose + H2O <=> Cellulose + Cellodextrin (R11307, EC 3.2.1.4). Catalysed by endoglucanase: 131029561, 131036102, 131036502, 131043277, 131043428, 131043434, 131053159, 131073289, 131073295, 131073296, 131073297, 131073303, 131855894, 131859187, 131867873, 131867875, 131867877, 131867878, 131875784.
  Cellodextrin <=> Cellobiose. Cellodextrin + (n-2) H2O <=> (n-2) D-Glucose + Cellobiose (R02887, EC 3.2.1.21). Catalysed by beta-glucosidase: 131044246, 131044257, 131044755, 131045482, 131054301, 131062901, 131070728, 131073548, 131859419, 131859426; beta-glucosidase: 131033209; beta-glucosidase: 131035174, 131035175, 131040529, 131050956, 131050962, 131057857, 131057867, 131073999, 131075678.
  Cellodextrin <=> Cellobiose (R11308, EC 3.2.1.4). Catalysed by endoglucanase: 131029561, 131036102, 131036502, 131043277, 131043428, 131043434, 131053159, 131073289, 131073295, 131073296, 131073297, 131073303, 131855894, 131859187, 131867873, 131867875, 131867877, 131867878, 131875784.
  beta-D-Glucoside <=> D-Glucose. beta-D-Glucoside + H2O <=> D-Glucose + ROH (R03527, EC 3.2.1.21). Catalysed by beta-glucosidase: 131044246, 131044257, 131044755, 131045482, 131054301, 131062901, 131070728, 131073548, 131859419, 131859426; beta-glucosidase: 131033209; beta-glucosidase: 131035174, 131035175, 131040529, 131050956, 131050962, 131057857, 131057867, 131073999, 131075678.
  D-Glucuronolactone <=> D-Glucarate. D-Glucuronolactone + NAD+ + 2 H2O <=> D-Glucarate + NADH + H+ (R02957, EC 1.2.1.3). Catalysed by aldehyde dehydrogenase (NAD+): 131033828, 131064384; aldehyde dehydrogenase family 7 member A1: 131038391.
  (GlcNAc)3 (LFuc)1 (Man)3 (Asn)1 <=> (GlcNAc)3 (LFuc)2 (Man)3. GDP-L-fucose + G10770 <=> GDP + G05477 (R11318, EC 2.4.1.214). Catalysed by glycoprotein 3-alpha-L-fucosyltransferase: 131031550.
  (GlcNAc)4 (Man)3 (Asn)1 <=> (GlcNAc)4 (Man)3 (Xyl)1 (Asn)1. UDP-D-xylose + G00015 <=> UDP + G00179 (R06016, EC 2.4.2.38). Catalysed by glycoprotein 2-beta-D-xylosyltransferase: 131073742.
  (GlcNAc)4 (Man)3 (Xyl)1 (Asn)1 <=> (GlcNAc)4 (LFuc)1 (Man)3 (Xyl)1 (Asn)1. GDP-L-fucose + G00179 <=> GDP + G13056 (R09318, EC 2.4.1.214). Catalysed by glycoprotein 3-alpha-L-fucosyltransferase: 131031550.
  Indole-3-acetaldehyde <=> Indole-3-acetate. Indole-3-acetaldehyde + NAD+ + H2O <=> Indole-3-acetate + NADH + H+ (R02678, EC 1.2.1.3). Catalysed by aldehyde dehydrogenase (NAD+): 131033828, 131064384; aldehyde dehydrogenase family 7 member A1: 131038391.
  Indolylmethylthiohydroximate <=> Indolylmethyl-desulfoglucosinolate. Indolylmethylthiohydroximate + UDP-glucose <=> Indolylmethyl-desulfoglucosinolate + UDP (R08164, EC 2.4.1.195). Catalysed by N-hydroxythioamide S-beta-glucosyltransferase: 131051455, 131876191, 131876192.
  L-Tryptophan <=> Indolepyruvate. L-Tryptophan + Pyruvate <=> Indolepyruvate + L-Alanine (R10180, EC 2.6.1.99). Catalysed by L-tryptophan---pyruvate aminotransferase: 131044230.
  3,4-Dihydroxy-L-phenylalanine <=> L-Tyrosine. Oxygen + 2 L-Tyrosine <=> 2 3,4-Dihydroxy-L-phenylalanine (R00031, EC 1.10.3.1). Catalysed by polyphenol oxidase: 131042296, 131042318, 131045249.
  3,4-Dihydroxy-L-phenylalanine <=> Dopaquinone. Oxygen + 2 3,4-Dihydroxy-L-phenylalanine <=> 2 Dopaquinone + 2 H2O (R00045, EC 1.10.3.1). Catalysed by polyphenol oxidase: 131042296, 131042318, 131045249.
